Nucleotide interconversion in Staphylococcus epidermidis VCU123
Subsystem of AGORA2 Staphylococcus epidermidis VCU123, a genome-scale metabolic model of Staphylococcus epidermidis VCU123, version 2.01. It holds 69 reactions and 50 genes.

1. 2,3-Cyclic UMP 3-nucleotidohydrolase, EC 3.1.4.16
   2,3-cyclic UMP(1-) + H2O → 3-UMP(2-) + H+  (cytosol)
   Genes: SEVCU123_RS02235 or SEVCU123_RS02310

2. 2,3-Cyclic CMP 3-nucleotidohydrolase, EC 3.1.4.16
   2,3-Cyclic CMP + H2O → 3-cmp + H+  (cytosol)
   Genes: SEVCU123_RS02310 or SEVCU123_RS02235

3. 2,3-Cyclic AMP 3-nucleotidohydrolase, EC 3.1.4.16
   2,3-Cyclic AMP + H2O → 3-AMP(2-) + H+  (cytosol)
   Genes: SEVCU123_RS02235 or SEVCU123_RS02310

4. 2,3-Cyclic GMP 3-nucleotidohydrolase, EC 3.1.4.16
   2,3-Cyclic GMP + H2O → 3-GMP + H+  (cytosol)
   Genes: SEVCU123_RS02310 or SEVCU123_RS02235

5. Adenylate Kinase, EC 2.7.4.3
   AMP + ATP ⇌ 2 ADP  (cytosol)
   Genes: 904340.3.896_17.peg

6. adenylate kinase (Inorganic triphosphate), EC 2.7.4.3
   AMP + triphosphate(5-) ⇌ ADP + Diphosphate  (cytosol)
   Genes: EQW00_RS03655 or SEVCU123_RS06970

7. Adentylate Kinase (GTP), EC 2.7.4.10, 2.7.4.4
   AMP + GTP ⇌ ADP + GDP  (cytosol)
   Genes: 904340.3.896_17.peg

8. Adenylate Cyclase, EC 4.6.1.1
   ATP → 3,5-cyclic AMP(1-) + Diphosphate  (cytosol)
   Genes: (SEVCU123_RS01575 or WP_002467877.1) or (SEVCU123_RS01575 or WP_002467877.1)

9. Adenosine Kinase, EC 2.7.1.20, 2.7.1.74
   Adenosine + ATP → ADP + AMP + H+  (cytosol)
   Genes: SEVCU123_RS01265 or WP_001830774.1

10. ADPribose Diphosphatase, EC 3.6.1.13
   ADPribose + H2O → AMP + 2 H+ + alpha-D-Ribose 5-phosphate  (cytosol)
   Genes: EQW00_RS06765 or SEVCU123_RS06665

11. 3, 5-Bisphosphate Nucleotidase, EC 3.1.3.7, 3.1.3.97
   H2O + adenosine 3,5-bismonophosphate(4-) → AMP + phosphate  (cytosol)

12. ATPcytidine 5-Phosphotransferase, EC 2.7.1.213, 2.7.1.48
   ATP + Cytidine → ADP + CMP + H+  (cytosol)
   Genes: SEVCU123_RS08790 or udk

13. cytidine kinase (GTP), EC 2.7.1.213, 2.7.1.48
   Cytidine + GTP → CMP + GDP + H+  (cytosol)
   Genes: SEVCU123_RS08790 or udk

14. Cytidylate Kinase (CMP), EC 2.7.4.14, 2.7.4.25
   ATP + CMP ⇌ ADP + CDP  (cytosol)
   Genes: SEVCU123_RS06585 or cmk

15. adenylate kinase (CTP)
   AMP + CTP ⇌ ADP + CDP  (cytosol)
   Genes: 904340.3.896_17.peg

16. Nucleoside-Diphosphate Kinase (ATP:CDP), EC 2.7.4.6
   ATP + CDP ⇌ ADP + CTP  (cytosol)
   Genes: SEVCU123_RS06545 or ndk

17. ribonucleoside-triphosphate reductase (CTP), EC 1.17.4.2
   CTP + Reduced thioredoxin → dCTP + H2O + Oxidized thioredoxin  (cytosol)
   Genes: SEVCU123_RS02465

18. adenylate kinase (dCTP)
   AMP + dCTP ⇌ ADP + dCDP  (cytosol)
   Genes: 904340.3.896_17.peg

19. Cytidylate Kinase (dCMP), EC 2.7.4.13, 2.7.4.14, 2.7.4.25
   ATP + dCMP ⇌ ADP + dCDP  (cytosol)
   Genes: SEVCU123_RS06585 or cmk

20. Nucleoside-Diphosphate Kinase (ATP:dCDP), EC 2.7.4.6
   ATP + dCDP ⇌ ADP + dCTP  (cytosol)
   Genes: SEVCU123_RS06545 or ndk

21. Ribonucleoside-Diphosphate Reductase (CDP), EC 1.17.4.1
   CDP + Reduced thioredoxin → dCDP + H2O + Oxidized thioredoxin  (cytosol)
   Genes: SEVCU123_RS02870 and SEVCU123_RS02865 and SEVCU123_RS02875

22. Deoxyadenosine Kinase, EC 2.7.1.145, 2.7.1.74, 2.7.1.76
   ATP + 2-deoxyadenosine → ADP + dAMP(2-) + H+  (cytosol)
   Genes: (SEVCU123_RS07845 or SEVCU123_RS07840) and (WP_002469116.1 or SEVCU123_RS07840 or SEVCU123_RS07845)

23. ATP:AMP Phosphotransferase Ec:2.7.4.11
   ATP + dAMP(2-) ⇌ ADP + dADP  (cytosol)
   Genes: EQW00_RS03655 or SEVCU123_RS06970

24. adenylate kinase (dATP)
   AMP + dATP ⇌ ADP + dADP  (cytosol)
   Genes: 904340.3.896_17.peg

25. guanylate kinase (GMPdATP), EC 2.7.4.8
   dATP + GMP ⇌ dADP + GDP  (cytosol)
   Genes: gmk or SEVCU123_RS05165

26. Nucleoside-Diphosphate Kinase (ATP:dADP), EC 2.7.4.6
   ATP + dADP ⇌ ADP + dATP  (cytosol)
   Genes: SEVCU123_RS06545 or ndk

27. Deoxyuridine Kinase (ATP:Deoxyuridine), EC 2.7.1.145, 2.7.1.21
   ATP + Deoxyuridine → ADP + dUMP + H+  (cytosol)
   Genes: (WP_001829979.1 or SEVCU123_RS04180) or cysC

28. Thymidylate Synthase, EC 2.1.1.45
   dUMP + 5,10-Methylenetetrahydrofolate → 7,8-Dihydrofolate + dTMP  (cytosol)
   Genes: 904340.3.1028_20.peg

29. DTMP Kinase, EC 2.7.4.12, 2.7.4.13, 2.7.4.9
   ATP + dTMP → ADP + dTDP  (cytosol)
   Genes: SEVCU123_RS10325 or tmk

30. adenylate kinase (dTTP)
   AMP + dTTP ⇌ ADP + dTDP  (cytosol)
   Genes: 904340.3.896_17.peg

31. Nucleoside-Diphosphate Kinase (ATP:dTDP), EC 2.7.4.6
   ATP + dTDP ⇌ ADP + dTTP  (cytosol)
   Genes: SEVCU123_RS06545 or ndk

32. ATP:dUMP Phosphotransferase, EC 3.2.1.18
   ATP + dUMP ⇌ ADP + dUDP  (cytosol)
   Genes: SEVCU123_RS05165 or gmk

33. adenylate kinase (dUTP)
   AMP + dUTP ⇌ ADP + dUDP  (cytosol)
   Genes: 904340.3.896_17.peg

34. Nucleoside-Diphosphate Kinase (ATP:dUDP), EC 2.7.4.6
   ATP + dUDP ⇌ ADP + dUTP  (cytosol)
   Genes: SEVCU123_RS06545 or ndk

35. Deoxyuridine Phosphorylase, EC 2.4.2.1, 2.4.2.2, 2.4.2.3, 2.4.2.4
   Deoxyuridine + phosphate ⇌ 2-Deoxy-D-ribose 1-phosphate + uracil  (cytosol)
   Genes: SEVCU123_RS04275 or (SEVCU123_RS04265 or WP_002470673.1) or WP_002489098.1

36. Guanosine ribohydrolase, EC 3.2.2.1
   Guanosine + H2O → Guanine + D-ribose  (cytosol)
   Genes: SEVCU123_RS10625

37. Inosine hydrolase, EC 3.2.2.8
   H2O + Inosine → Hypoxanthine + D-ribose  (cytosol)
   Genes: SEVCU123_RS10625 or mutM

38. Nucleoside-Diphosphate Kinase (ATP:GDP), EC 2.7.4.6
   ATP + GDP ⇌ ADP + GTP  (cytosol)
   Genes: SEVCU123_RS06545 or ndk

39. Nucleoside-Diphosphate Kinase (ATP:DIDP), EC 2.7.4.6
   ATP + dIDP ⇌ ADP + dITP(4-)  (cytosol)
   Genes: ndk

40. Nucleoside-Diphosphate Kinase (ATP:UDP), EC 2.7.4.6
   ATP + UDP ⇌ ADP + UTP  (cytosol)
   Genes: 904340.3.987_16.peg

41. CTP Synthase (NH3), EC 6.3.4.2
   ATP + Ammonium + UTP → ADP + CTP + 2 H+ + phosphate  (cytosol)
   Genes: SEVCU123_RS04215 or (SEVCU123_RS03190 or EQW00_RS09350)

42. UTPcytidine 5-phosphotransferase, EC 2.7.1.48
   Cytidine + UTP → CMP + H+ + UDP  (cytosol)
   Genes: SEVCU123_RS08790 or udk

43. ribonucleoside-triphosphate reductase (UTP), EC 1.17.4.2
   Reduced thioredoxin + UTP → dUTP + H2O + Oxidized thioredoxin  (cytosol)
   Genes: SEVCU123_RS02465

44. Uridine triphosphate:AMP phosphotransferase, EC 2.7.4.10
   AMP + UTP ⇌ ADP + UDP  (cytosol)
   Genes: 904340.3.896_17.peg

45. ATP:nucleoside-phosphate phosphotransferase
   ATP + Nucleoside phosphate ⇌ ADP + Nucleoside diphosphate  (cytosol)
   Genes: gmk or SEVCU123_RS05165

46. Purine-Nucleoside Phosphorylase (Adenosine), EC 2.4.2.1
   Adenosine + phosphate ⇌ Adenine + alpha-D-Ribose 1-phosphate  (cytosol)
   Genes: SEVCU123_RS04275 or WP_002489098.1

47. Purine-Nucleoside Phosphorylase (Xanthosine), EC 2.4.2.-, 2.4.2.1
   phosphate + xanthosine ⇌ alpha-D-Ribose 1-phosphate + Xanthine  (cytosol)
   Genes: SEVCU123_RS04275 or WP_002489098.1

48. Ribonucleoside-Diphosphate Reductase (ADP), EC 1.17.4.1
   ADP + Reduced thioredoxin → dADP + H2O + Oxidized thioredoxin  (cytosol)
   Genes: SEVCU123_RS02875 and SEVCU123_RS02870 and SEVCU123_RS02865

49. Ribonucleoside-Diphosphate Reductase (GDP), EC 1.17.4.1
   GDP + Reduced thioredoxin → dGDP + H2O + Oxidized thioredoxin  (cytosol)
   Genes: SEVCU123_RS02870 and SEVCU123_RS02865 and SEVCU123_RS02875

50. adenylate kinase (dGTP)
   AMP + dGTP ⇌ ADP + dGDP  (cytosol)
   Genes: 904340.3.896_17.peg

51. Deoxyguanylate Kinase (dGMP:ATP), EC 2.7.4.12, 2.7.4.13, 2.7.4.8
   ATP + dGMP ⇌ ADP + dGDP  (cytosol)
   Genes: (SEVCU123_RS05165 or gmk) or (SEVCU123_RS05165 or gmk)

52. Nucleoside-Diphosphate Kinase (ATP:dGDP), EC 2.7.4.6
   ATP + dGDP ⇌ ADP + dGTP  (cytosol)
   Genes: SEVCU123_RS06545 or ndk

53. Ribonucleoside-Diphosphate Reductase (UDP), EC 1.17.4.1
   Reduced thioredoxin + UDP → dUDP + H2O + Oxidized thioredoxin  (cytosol)
   Genes: SEVCU123_RS02865 and SEVCU123_RS02870 and SEVCU123_RS02875

54. ribonucleoside-triphosphate reductase (ATP), EC 1.17.4.2
   ATP + Reduced thioredoxin → dATP + H2O + Oxidized thioredoxin  (cytosol)
   Genes: SEVCU123_RS02465

55. ribonucleoside-triphosphate reductase (GTP), EC 1.17.4.2
   GTP + Reduced thioredoxin → dGTP + H2O + Oxidized thioredoxin  (cytosol)
   Genes: SEVCU123_RS02465

56. Sulfate Adenylyltransferase, EC 2.7.7.4
   ATP + H+ + sulfate → 5-adenylyl sulfate(2-) + Diphosphate  (cytosol)
   Genes: 904340.3.2006_4.peg or 904340.3.2008_11.peg

57. Adenylyl-Sulfate Kinase, EC 2.7.1.25
   5-adenylyl sulfate(2-) + ATP → ADP + H+ + Phosphoadenosine phosphosulfate  (cytosol)
   Genes: 904340.3.1841.peg

58. Thymidine Kinase (ATP:Thymidine), EC 2.7.1.145, 2.7.1.21
   ATP + Thymidine → ADP + dTMP + H+  (cytosol)
   Genes: (SEVCU123_RS04180 or WP_001829979.1) or cysC

59. UMP Kinase, EC 2.7.4.14, 2.7.4.22, 2.7.4.4
   ATP + UMP ⇌ ADP + UDP  (cytosol)
   Genes: (EQW00_RS03655 or SEVCU123_RS06970) or (gmk or SEVCU123_RS05165)

60. ATP:Deoxyguanosine 5-Phosphotransferase, EC 2.7.1.113
   ATP + Deoxyguanosine → ADP + dGMP + H+  (cytosol)
   Genes: ((SEVCU123_RS07845 or SEVCU123_RS07840) and (WP_002469116.1 or SEVCU123_RS07845 or SEVCU123_RS07840)) or (WP_002469116.1 or SEVCU123_RS07840 or SEVCU123_RS07845)

61. Guanosine Aminohydrolase, EC 3.5.4.15
   Guanosine + H2O + H+ ⇌ Ammonium + xanthosine  (cytosol)
   Genes: SEVCU123_RS04480

62. Xanthosine hydrolase, EC 3.2.2.8
   H2O + xanthosine → D-ribose + Xanthine  (cytosol)
   Genes: SEVCU123_RS10625

63. Adenylosuccinate Synthase, EC 6.3.4.4
   L-aspartate + GTP + IMP → N6-(1,2-Dicarboxyethyl)-AMP + GDP + 2 H+ + phosphate  (cytosol)
   Genes: 904340.3.1134.peg

64. ITPcytidine 5-phosphotransferase, EC 2.7.4.14
   Cytidine + ITP(3-) → CMP + H+ + IDP(3-)  (cytosol)
   Genes: SEVCU123_RS06585 or cmk

65. Nucleoside-Diphosphate Kinase (ATP:IDP), EC 2.7.4.6
   ATP + IDP(3-) ⇌ ADP + ITP(3-)  (cytosol)
   Genes: SEVCU123_RS06545 or ndk

66. Guanylate Kinase (GMP:ATP), EC 2.7.4.8
   ATP + GMP ⇌ ADP + GDP  (cytosol)
   Genes: (SEVCU123_RS05165 or gmk) or (SEVCU123_RS05165 or gmk)

67. GMP Reductase, EC 1.7.1.7
   GMP + 2 H+ + NADPH → IMP + NADP+ + Ammonium  (cytosol)
   Genes: 904340.3.257.peg

68. IMP Dehydrogenase, EC 1.1.1.205
   H2O + IMP + NAD+ → H+ + NADH + Xanthosine 5-phosphate  (cytosol)
   Genes: 904340.3.1408_19.peg

69. GMP Synthase, EC 6.3.5.2
   ATP + L-glutamine + H2O + Xanthosine 5-phosphate → AMP + L-glutamate + GMP + 2 H+ + Diphosphate  (cytosol)
   Genes: 904340.3.1407_17.peg